Pathway: Ribosome - Bacillus sp. X1(2014)
KEGG pathway gst03010
Organism: Bacillus sp. X1(2014) (Prokaryotes > Bacteria > Bacilli > Bacillus)
Derived from the reference map by orthology, which does not show that the pathway is active here.
Class: Genetic Information Processing > Translation

[Genes]
HW35_03425: 30S ribosomal protein S1 [K02945]
HW35_16765: 30S ribosomal protein S2 [K02967]
HW35_10745: 30S ribosomal protein S3 [K02982]
HW35_05885: 30S ribosomal protein S4 [K02986]
HW35_10800: 30S ribosomal protein S5 [K02988]
HW35_09885: 30S ribosomal protein S6 [K02990]
HW35_10695: 30S ribosomal protein S7 [K02992]
HW35_10785: 30S ribosomal protein S8 [K02994]
HW35_10880: 30S ribosomal protein S9 [K02996]
HW35_10710: 30S ribosomal protein S10 [K02946]
HW35_10840: 30S ribosomal protein S11 [K02948]
HW35_10690: 30S ribosomal protein S12 [K02950]
HW35_10835: 30S ribosomal protein S13 [K02952]
rpsN (HW35_10780): 30S ribosomal protein S14 [K02954]
HW35_16855: 30S ribosomal protein S15 [K02956]
rpsP (HW35_16680): 30S ribosomal protein S16 [K02959]
HW35_10760: 30S ribosomal protein S17 [K02961]
HW35_09875: 30S ribosomal protein S18 [K02963]
HW35_10735: 30S ribosomal protein S19 [K02965]
HW35_04580: 30S ribosomal protein S20 [K02968]
HW35_04510: 30S ribosomal protein S21 [K02970]
HW35_10655: 50S ribosomal protein L1 [K02863]
rplB (HW35_10730): 50S ribosomal protein L2 [K02886]
HW35_10715: 50S ribosomal protein L3 [K02906]
HW35_10720: 50S ribosomal protein L4 [K02926]
HW35_10775: 50S ribosomal protein L5 [K02931]
HW35_10790: 50S ribosomal protein L6 [K02933]
rplL (HW35_10665): 50S ribosomal protein L7/L12 [K02935]
HW35_09850: 50S ribosomal protein L9 [K02939]
HW35_10660: 50S ribosomal protein L10 [K02864]
HW35_10650: 50S ribosomal protein L11 [K02867]
HW35_10875: 50S ribosomal protein L13 [K02871]
HW35_10765: 50S ribosomal protein L14 [K02874]
HW35_10810: 50S ribosomal protein L15 [K02876]
HW35_10750: 50S ribosomal protein L16 [K02878]
HW35_10850: 50S ribosomal protein L17 [K02879]
HW35_10795: 50S ribosomal protein L18 [K02881]
HW35_16705: 50S ribosomal protein L19 [K02884]
HW35_05560: 50S ribosomal protein L20 [K02887]
HW35_05050: 50S ribosomal protein L21 [K02888]
HW35_10740: 50S ribosomal protein L22 [K02890]
HW35_10725: 50S ribosomal protein L23 [K02892]
HW35_10770: 50S ribosomal protein L24 [K02895]
HW35_10270: 50S ribosomal protein L25 [K02897]
HW35_05040: 50S ribosomal protein L27 [K02899]
HW35_16600: 50S ribosomal protein L28 [K02902]
HW35_10755: 50S ribosomal protein L29 [K02904]
HW35_10805: 50S ribosomal protein L30 [K02907]
HW35_09205: 50S ribosomal protein L31 [K02909]
rpmF (HW35_16230): 50S ribosomal protein L32 [K02911]
HW35_04270: 50S ribosomal protein L33 [K02913]
HW35_09965: 50S ribosomal protein L34 [K02914]
rpmI (HW35_05565): 50S ribosomal protein L35 [K02916]
rpmJ (HW35_10830): 50S ribosomal protein L36 [K02919]
HW35_10685: hypothetical protein [K07590]
HW35_10490: 16S ribosomal RNA [K01977]
HW35_10995: 16S ribosomal RNA [K01977]
HW35_08360: 16S ribosomal RNA [K01977]
HW35_06550: 16S ribosomal RNA [K01977]
HW35_11510: 16S ribosomal RNA [K01977]
HW35_10430: 16S ribosomal RNA [K01977]
HW35_10115: 16S ribosomal RNA [K01977]
HW35_02095: 16S ribosomal RNA [K01977]
HW35_11650: 16S ribosomal RNA [K01977]
HW35_14335: 16S ribosomal RNA [K01977]
HW35_10005: 16S ribosomal RNA [K01977]
HW35_10550: 16S ribosomal RNA [K01977]
HW35_11655: 23S ribosomal RNA [K01980]
HW35_08355: 23S ribosomal RNA [K01980]
HW35_10555: 23S ribosomal RNA [K01980]
HW35_11515: 23S ribosomal RNA [K01980]
HW35_10130: 23S ribosomal RNA [K01980]
HW35_10020: 23S ribosomal RNA [K01980]
HW35_06545: 23S ribosomal RNA [K01980]
HW35_02090: 23S ribosomal RNA [K01980]
HW35_14340: 23S ribosomal RNA [K01980]
HW35_10435: 23S ribosomal RNA [K01980]
HW35_11000: 23S ribosomal RNA [K01980]
HW35_10495: 23S ribosomal RNA [K01980]
HW35_11005: 5S ribosomal RNA [K01985]
HW35_11660: 5S ribosomal RNA [K01985]
HW35_10560: 5S ribosomal RNA [K01985]
HW35_11520: 5S ribosomal RNA [K01985]
HW35_10135: 5S ribosomal RNA [K01985]
HW35_10440: 5S ribosomal RNA [K01985]
HW35_10500: 5S ribosomal RNA [K01985]
HW35_08350: 5S ribosomal RNA [K01985]
HW35_06540: 5S ribosomal RNA [K01985]
HW35_14345: 5S ribosomal RNA [K01985]
HW35_10025: 5S ribosomal RNA [K01985]
HW35_02085: 5S ribosomal RNA [K01985]
